Cardiolipin Biosynthesis CL(13:0/i-17:0/19:0/20:0) (SMP0198275)

Organism: Homo sapiens
Category: Metabolite Pathway / Metabolic

Summary
Cardiolipin (CL) is an important component of the inner mitochondrial membrane where it constitutes about 20% of the total lipid composition. It is essential for the optimal function of numerous enzymes that are involved in mitochondrial energy metabolism (Wikipedia). Cardiolipin biosynthesis occurs mainly in the mitochondria, but there also exists an alternative synthesis route for CDP-diacylglycerol that takes place in the endoplasmic reticulum. This second route may supplement this pathway. All membrane-localized enzymes are coloured dark green in the image. First, dihydroxyacetone phosphate (or glycerone phosphate) from glycolysis is used by the cytosolic enzyme glycerol-3-phosphate dehydrogenase [NAD(+)] to synthesize sn-glycerol 3-phosphate. Second, the mitochondrial outer membrane enzyme glycerol-3-phosphate acyltransferase esterifies an acyl-group to the sn-1 position of sn-glycerol 3-phosphate to form 1-acyl-sn-glycerol 3-phosphate (lysophosphatidic acid or LPA). Third, the enzyme 1-acyl-sn-glycerol-3-phosphate acyltransferase converts LPA into phosphatidic acid (PA or 1,2-diacyl-sn-glycerol 3-phosphate) by esterifying an acyl-group to the sn-2 position of the glycerol backbone. PA is then transferred to the inner mitochondrial membrane to continue cardiolipin synthesis. Fourth, magnesium-dependent phosphatidate cytidylyltransferase catalyzes the conversion of PA into CDP-diacylglycerol. Fifth, CDP-diacylglycerol--glycerol-3-phosphate 3-phosphatidyltransferase synthesizes phosphatidylglycerophosphate (PGP). Sixth, phosphatidylglycerophosphatase and protein-tyrosine phosphatase dephosphorylates PGP to form phosphatidylglycerol (PG). Last, cardiolipin synthase catalyzes the synthesis of cardiolipin by transferring a phosphatidyl group from a second CDP-diacylglycerol to PG. It requires a divalent metal cation cofactor.

Reactions among these elements
1. Dihydroxyacetone phosphate + NADH => Glycerol 3-phosphate + NAD; catalysed by Glycerol-3-phosphate dehydrogenase [NAD(+)], cytoplasmic (GPD1)

Proteins
Glycerol-3-phosphate dehydrogenase [NAD(+)], cytoplasmic (GPD1, P21695); 1-Acyl-sn-glycerol-3-phosphate acyltransferase epsilon (AGPAT5, Q9NUQ2); Phosphatidate cytidylyltransferase 2 (CDS2, O95674); CDP-diacylglycerol--glycerol-3-phosphate 3-phosphatidyltransferase, mitochondrial (PGS1, Q32NB8); Phosphatidylglycerophosphatase and protein-tyrosine phosphatase 1 (PTPMT1, Q8WUK0); Glycerol-3-phosphate acyltransferase

Genes in the diagram
GPAM

Metabolites
Coenzyme A; Cytidine monophosphate; Cytidine triphosphate; Dihydroxyacetone phosphate; Glycerol 3-phosphate; Hydrogen Ion; Isoheptadecanoyl-CoA; NAD; NADH; PG(16:0/16:0); Phosphate; Pyrophosphate; Tridecanoyl-CoA; Water

References
PMID 16678169, PMID 21173190, PMID 22409430, PMID 18238778, PMID 24549054, PMID 7772607, PMID 14702039, PMID 17974005